# Metabolic pathways - Harpegnathos saltator (Jerdon's jumping ant) (part 7 of 9)
KEGG pathway hst01100
Organism: Harpegnathos saltator (Jerdon's jumping ant) (Eukaryotes > Animals > Insects > Hymenoptera)
Genes are placed on KEGG's reference pathway by orthology. The organism may not use every step.

[Further reactions]
  UMP <=> Uridine. UMP + H2O <=> Uridine + Orthophosphate (R00963, EC 3.1.3.5). Catalysed by 5'-nucleotidase: Nt5b; 5'-nucleotidase: 105185743.
  UMP <=> Uridine. UTP + Uridine <=> UDP + UMP (R00967). Catalysed by uridine kinase: Uck, 105191372.
  UMP <=> Uridine. GTP + Uridine <=> GDP + UMP (R00968, EC 2.7.1.48). Catalysed by uridine kinase: Uck, 105191372.
  UMP <=> Uridine. ITP + Uridine <=> IDP + UMP (R00970). Catalysed by uridine kinase: Uck, 105191372.
  UMP <=> Uridine. dGTP + Uridine <=> dGDP + UMP (R01880). Catalysed by uridine kinase: Uck, 105191372.
  UMP <=> Uridine. dTTP + Uridine <=> dTDP + UMP (R02097). Catalysed by uridine kinase: Uck, 105191372.
  UMP <=> Uridine. dCTP + Uridine <=> dCDP + UMP (R02327). Catalysed by uridine kinase: Uck, 105191372.
  UMP <=> Uridine. dUTP + Uridine <=> dUDP + UMP (R02332). Catalysed by uridine kinase: Uck, 105191372.
  Riboflavin <=> FMN. FMN + H2O <=> Riboflavin + Orthophosphate (R00548, EC 3.1.3.2). Catalysed by low molecular weight phosphotyrosine protein phosphatase: 105183183; lysosomal acid phosphatase: 105189562, Past1 (105190632).
  Thiamin diphosphate <=> Thiamin monophosphate. Thiamin diphosphate + H2O <=> Thiamin monophosphate + Orthophosphate (R00615, EC 3.6.1.15). Catalysed by nucleoside-triphosphatase: 105180904.
  Thiamin diphosphate <=> Thiamin triphosphate. Thiamin diphosphate + ADP <=> Thiamin triphosphate + AMP (R11319, EC 2.7.4.3). Catalysed by adenylate kinase: 105183315, Ak1, Ak2, 112590236.
  1-Phosphatidyl-D-myo-inositol <=> Inositol 1-phosphate. 1-Phosphatidyl-D-myo-inositol + H2O <=> Inositol 1-phosphate + 1,2-Diacyl-sn-glycerol (R03332, EC 3.1.4.11). Catalysed by phosphatidylinositol phospholipase C, gamma-1: sl; phosphatidylinositol phospholipase C, beta: 105182692, Plc21C, 105189361; phosphatidylinositol phospholipase C, epsilon: 105182316.
  Inositol 1-phosphate <=> myo-Inositol. Inositol 1-phosphate + H2O <=> myo-Inositol + Orthophosphate (R01185, EC 3.1.3.25). Catalysed by myo-inositol-1(or 4)-monophosphatase: 105183988, 105183991, 105184343.
  myo-Inositol <=> 2,4,6/3,5-Pentahydroxycyclohexanone. myo-Inositol + NAD+ <=> 2,4,6/3,5-Pentahydroxycyclohexanone + NADH + H+ (R01183, EC 1.1.1.18). Catalysed by myo-inositol 2-dehydrogenase / D-chiro-inositol 1-dehydrogenase: 105191414.
  myo-Inositol + CDP-diacylglycerol <=> 1-Phosphatidyl-D-myo-inositol. CDP-diacylglycerol + myo-Inositol <=> CMP + 1-Phosphatidyl-D-myo-inositol (R01802, EC 2.7.8.11). Catalysed by CDP-diacylglycerol--inositol 3-phosphatidyltransferase: Pis (105183387).
  1-Phosphatidyl-D-myo-inositol <=> 1-Phosphatidyl-1D-myo-inositol 3-phosphate. ATP + 1-Phosphatidyl-D-myo-inositol <=> ADP + 1-Phosphatidyl-1D-myo-inositol 3-phosphate (R03362, EC 2.7.1.137, 2.7.1.154). Catalysed by phosphatidylinositol 3-kinase: Pi3K59F (105184260); phosphatidylinositol-4-phosphate 3-kinase: Pi3K68D (105187092).
  1-Phosphatidyl-D-myo-inositol <=> 1-Phosphatidyl-1D-myo-inositol 3-phosphate. 1-Phosphatidyl-1D-myo-inositol 3-phosphate + H2O <=> 1-Phosphatidyl-D-myo-inositol + Orthophosphate (R03363, EC 3.1.3.67). Catalysed by phosphatidylinositol-3,4,5-trisphosphate 3-phosphatase and dual-specificity protein phosphatase PTEN: Pten (105192370).
  1-Phosphatidyl-D-myo-inositol <=> 1-Phosphatidyl-1D-myo-inositol 4-phosphate. 1-Phosphatidyl-1D-myo-inositol 4-phosphate + H2O <=> 1-Phosphatidyl-D-myo-inositol + Orthophosphate (R11680, EC 3.1.3.-). Catalysed by phosphatidylinositol 4-phosphatase: Sac1 (105184634); phosphatidylinositol 4-phosphatase: sp3 (105188002).
  1-Phosphatidyl-1D-myo-inositol 4-phosphate <=> 1-Phosphatidyl-D-myo-inositol 4,5-bisphosphate. 1-Phosphatidyl-D-myo-inositol 4,5-bisphosphate + H2O <=> 1-Phosphatidyl-1D-myo-inositol 4-phosphate + Orthophosphate (R04404, EC 3.1.3.36). Catalysed by inositol polyphosphate 5-phosphatase INPP5B/F: Ocrl (105187545); inositol polyphosphate 5-phosphatase INPP5E: INPP5E (105188420); synaptojanin: Synj (105190200).
  1-Phosphatidyl-1D-myo-inositol 4-phosphate <=> 1-Phosphatidyl-1D-myo-inositol 3,4-bisphosphate. ATP + 1-Phosphatidyl-1D-myo-inositol 4-phosphate <=> ADP + 1-Phosphatidyl-1D-myo-inositol 3,4-bisphosphate (R05795, EC 2.7.1.154). Catalysed by phosphatidylinositol-4-phosphate 3-kinase: Pi3K68D.
  (GlcN)1 (Ino(acyl)-P)1 (Man)3 (EtN)1 (P)1 <=> (GlcN)1 (Ino(acyl)-P)1 (Man)4 (EtN)1 (P)1. Dolichyl phosphate D-mannose + G00149 <=> Dolichyl phosphate + G00140 (R07129, EC 2.4.1.-). Catalysed by GPI mannosyltransferase 4: PIG-Z (105192035).
  (GlcN)1 (Ino(acyl)-P)1 (Man)4 (EtN)1 (P)1 <=> (GlcN)1 (Ino(acyl)-P)1 (Man)4 (EtN)2 (P)2. Phosphatidylethanolamine + G00140 <=> 1,2-Diacyl-sn-glycerol + G00141 (R05923, EC 2.7.-.-). Catalysed by GPI ethanolamine phosphate transferase 2/3 subunit F: PIG-F; GPI ethanolamine phosphate transferase 3 subunit O: PIG-O.
  (GlcN)1 (Ino(acyl)-P)1 (Man)4 (EtN)2 (P)2 <=> (GlcN)1 (Ino(acyl)-P)1 (Man)4 (EtN)3 (P)3. Phosphatidylethanolamine + G00141 <=> 1,2-Diacyl-sn-glycerol + G00151 (R05924, EC 2.7.-.-). Catalysed by GPI ethanolamine phosphate transferase 2/3 subunit F: PIG-F; ethanolamine phosphate transferase 2 subunit G: PIG-G.
  2-Polyprenyl-6-methoxyphenol <=> 2-Polyprenyl-6-methoxy-1,4-benzoquinone. 2-Polyprenyl-6-methoxyphenol + Oxygen <=> 2-Polyprenyl-6-methoxy-1,4-benzoquinone + H2O (R08773, EC 1.14.13.-). Catalysed by 4-hydroxy-3-polyprenylbenzoate 5-hydroxylase / 2-methoxy-6-polyprenylphenol 4-hydroxylase: 105191106.
  2-Polyprenyl-6-methoxy-1,4-benzoquinone <=> 2-Polyprenyl-3-methyl-6-methoxy-1,4-benzoquinone. 2-Polyprenyl-6-methoxy-1,4-benzoquinone + S-Adenosyl-L-methionine <=> 2-Polyprenyl-3-methyl-6-methoxy-1,4-benzoquinone + S-Adenosyl-L-homocysteine (R08774). Catalysed by 2-methoxy-6-polyprenyl-1,4-benzoquinol methylase: Coq5.
  2-Polyprenyl-3-methyl-6-methoxy-1,4-benzoquinone <=> 2-Polyprenyl-3-methyl-5-hydroxy-6-methoxy-1,4-benzoquinone. 2-Polyprenyl-3-methyl-6-methoxy-1,4-benzoquinone + Reduced acceptor + Oxygen <=> 2-Polyprenyl-3-methyl-5-hydroxy-6-methoxy-1,4-benzoquinone + Acceptor + H2O (R08775, EC 1.14.13.-). Catalysed by 3-demethoxyubiquinol 3-hydroxylase: Coq7.
  L-Homocysteine <=> L-Methionine. S-Methyl-L-methionine + L-Homocysteine <=> 2 L-Methionine (R11063, EC 2.1.1.10). Catalysed by homocysteine S-methyltransferase: 105190725, 105190726, 105190727, 105190729, 105190730, 105190733, 105190734.
  Sucrose <=> D-Glucose + D-Fructose. Sucrose + H2O <=> D-Fructose + D-Glucose (R00801, EC 3.2.1.20). Catalysed by alpha-glucosidase: Hbg2 (105184631); lysosomal alpha-glucosidase: 105181904.
  alpha,alpha-Trehalose <=> D-Glucose. alpha,alpha-Trehalose + H2O <=> 2 D-Glucose (R00010, EC 3.2.1.28). Catalysed by alpha,alpha-trehalase: 105182610, 105186054.
  UDP-glucose <=> alpha,alpha'-Trehalose 6-phosphate. UDP-glucose + alpha-D-Glucose 6-phosphate <=> UDP + alpha,alpha'-Trehalose 6-phosphate (R02737, EC 2.4.1.15). Catalysed by trehalose 6-phosphate synthase/phosphatase: Tps1 (105183031).
  alpha,alpha'-Trehalose 6-phosphate <=> alpha,alpha-Trehalose. alpha,alpha'-Trehalose 6-phosphate + H2O <=> alpha,alpha-Trehalose + Orthophosphate (R02778, EC 3.1.3.12). Catalysed by trehalose 6-phosphate synthase/phosphatase: Tps1.
  UDP-glucuronate <=> D-Glucuronate. UDP-glucuronate + H2O <=> UDP + D-Glucuronate (R08615, EC 2.4.1.17). Catalysed by glucuronosyltransferase: 105180583, 105180584, 105182587, 105183947, 105184687, 105185608, 105185712, 105185996, 105186001, 105186006, 105186051, 105186527, 105187575, 105188250, 105188457, 105189428, 105189623, 105192557, 112590505, 112590506.
  D-Glucuronolactone <=> D-Glucarate. D-Glucuronolactone + NAD+ + 2 H2O <=> D-Glucarate + NADH + H+ (R02957, EC 1.2.1.3). Catalysed by aldehyde dehydrogenase (NAD+): 105188920, 109504312; aldehyde dehydrogenase family 7 member A1: Aldh7A1.
  L-Arabitol <=> L-Arabinose. L-Arabitol + NAD+ <=> L-Arabinose + NADH + H+ (R01758, EC 1.1.1.21). Catalysed by aldehyde reductase: 105188430.
  L-Arabitol <=> L-Arabinose. L-Arabitol + NADP+ <=> L-Arabinose + NADPH + H+ (R01759, EC 1.1.1.21). Catalysed by aldehyde reductase: 105188430.
  (GlcNAc)3 (Man)3 (Asn)1 <=> (GlcNAc)3 (LFuc)1 (Man)3 (Asn)1. GDP-L-fucose + G00014 <=> GDP + G10770 (R09319, EC 2.4.1.68). Catalysed by glycoprotein 6-alpha-L-fucosyltransferase: FucT6.
  (Gal)1 (GlcNAc)3 (LFuc)1 (Man)3 (Asn)1 <=> (Gal)1 (GlcNAc)2 (LFuc)1 (Man)3 (Asn)1. G13057 + H2O <=> N-Acetyl-D-glucosamine + G13058 (R09323, EC 3.2.1.52). Catalysed by hexosaminidase: 105182859, 105191634.
  (Gal)1 (GlcNAc)2 (LFuc)1 (Man)3 (Asn)1 <=> (Gal)1 (GlcNAc)2 (LFuc)2 (Man)3 (Asn)1. GDP-L-fucose + G13058 <=> GDP + G13059 (R09324, EC 2.4.1.-). Catalysed by alpha-1,3-fucosyltransferase: FucTC (105186529).
  (GlcNAc)3 (LFuc)1 (Man)3 (Asn)1 <=> (GlcNAc)3 (LFuc)2 (Man)3. GDP-L-fucose + G10770 <=> GDP + G05477 (R11318, EC 2.4.1.214). Catalysed by glycoprotein 3-alpha-L-fucosyltransferase: FucTA (105182309).
  (GlcNAc)3 (LFuc)2 (Man)3 <=> (GlcNAc)2 (LFuc)2 (Man)3 (Asn)1. G05477 + H2O <=> G10920 + N-Acetyl-D-glucosamine (R11317, EC 3.2.1.52). Catalysed by beta-hexosaminidase Fdl: fdl (105187414).
  (GlcNAc)4 (Man)3 (Xyl)1 (Asn)1 <=> (GlcNAc)4 (LFuc)1 (Man)3 (Xyl)1 (Asn)1. GDP-L-fucose + G00179 <=> GDP + G13056 (R09318, EC 2.4.1.214). Catalysed by glycoprotein 3-alpha-L-fucosyltransferase: FucTA.
  Indole-3-acetaldehyde <=> Indole-3-acetate. Indole-3-acetaldehyde + NAD+ + H2O <=> Indole-3-acetate + NADH + H+ (R02678, EC 1.2.1.3). Catalysed by aldehyde dehydrogenase (NAD+): 105188920, 109504312; aldehyde dehydrogenase family 7 member A1: Aldh7A1.
  Formylanthranilate <=> Anthranilate. Formylanthranilate + H2O <=> Formate + Anthranilate (R00988, EC 3.5.1.9). Catalysed by arylformamidase: KFase.
  L-Kynurenine <=> 4-(2-Aminophenyl)-2,4-dioxobutanoate. L-Kynurenine + 2-Oxoglutarate <=> 4-(2-Aminophenyl)-2,4-dioxobutanoate + L-Glutamate (R01956, EC 2.6.1.7). Catalysed by kynurenine---oxoglutarate transaminase / cysteine-S-conjugate beta-lyase / glutamine---phenylpyruvate transaminase: Kyat; kynurenine/2-aminoadipate aminotransferase: 105188712, 105191261.
  3-Hydroxyanthranilate <=> Cinnavalininate. 2 3-Hydroxyanthranilate + 4 Oxygen <=> Cinnavalininate + 2 Superoxide + 2 Hydrogen peroxide + 2 H+ (R02670, EC 1.11.1.6). Catalysed by catalase: Cat.
  Nicotinate D-ribonucleotide <=> Nicotinate. Nicotinate D-ribonucleotide + Diphosphate + ADP + Orthophosphate <=> Nicotinate + 5-Phospho-alpha-D-ribose 1-diphosphate + ATP + H2O + H+ (R01724, EC 6.3.4.21). Catalysed by nicotinate phosphoribosyltransferase: Naprt (105191200).
  Nicotinate D-ribonucleotide <=> Nicotinate D-ribonucleoside. Nicotinate D-ribonucleotide + H2O <=> Nicotinate D-ribonucleoside + Orthophosphate (R03346, EC 3.1.3.5). Catalysed by 5'-nucleotidase: Nt5b; 5'-nucleotidase: 105185743.
  Nicotinate D-ribonucleoside <=> Nicotinate. Nicotinate D-ribonucleoside + Orthophosphate <=> Nicotinate + alpha-D-Ribose 1-phosphate + H+ (R02295, EC 2.4.2.1). Catalysed by purine-nucleoside phosphorylase: 105183473.
  Nicotinate D-ribonucleotide <=> Nicotinate D-ribonucleoside. Nicotinate D-ribonucleotide + ADP <=> Nicotinate D-ribonucleoside + ATP (R03347, EC 2.7.1.173). Catalysed by nicotinamide/nicotinate riboside kinase: Nrk1 (112588032).
  NAD+ <=> Nicotinamide. NAD+ + H2O <=> Nicotinamide + ADP-ribose (R00102, EC 3.2.2.6). Catalysed by NAD(+) hydrolase SARM1: Sarm (105191855).
  NAD+ <=> NADP+. ATP + NAD+ <=> ADP + NADP+ (R00104, EC 2.7.1.23). Catalysed by NAD+ kinase: 105183981, 105188726.
  NAD+ <=> Nicotinamide. NAD+ + Histone N6-acetyl-L-lysine + H2O <=> Nicotinamide + Histone-L-lysine + O-Acetyl-ADP-ribose + H+ (R10633, EC 2.3.1.286). Catalysed by NAD-dependent protein deacetylase sirtuin 1: Sirt1 (105192145); NAD-dependent protein deacetylase sirtuin 2: Sirt2 (105187266); NAD-dependent protein deacetylase/lipoamidase sirtuin 4: Sirt4 (105184671); NAD-dependent protein deacetylase sirtuin 5: 105189544; NAD-dependent protein deacetylase sirtuin 6: Sirt6 (105180671); NAD-dependent protein deacetylase sirtuin 7: Sirt7 (105182961).
  NAD+ <=> Nicotinamide. NAD+ + Protein N6-acetyl-L-lysine + H2O <=> Nicotinamide + Protein lysine + O-Acetyl-ADP-ribose + H+ (R10634, EC 2.3.1.286). Catalysed by NAD-dependent protein deacetylase sirtuin 1: Sirt1; NAD-dependent protein deacetylase sirtuin 2: Sirt2; NAD-dependent protein deacetylase/lipoamidase sirtuin 4: Sirt4; NAD-dependent protein deacetylase sirtuin 5: 105189544; NAD-dependent protein deacetylase sirtuin 6: Sirt6; NAD-dependent protein deacetylase sirtuin 7: Sirt7.
  dGDP <=> dGTP. dGTP + Pyruvate <=> dGDP + Phosphoenolpyruvate (R01858, EC 2.7.1.40). Catalysed by pyruvate kinase: 105182307.
  dGDP <=> dGMP. ATP + dGMP <=> ADP + dGDP (R02090, EC 2.7.4.8). Catalysed by guanylate kinase: 105182885.
  dCDP <=> dCMP. ATP + dCMP <=> ADP + dCDP (R01665, EC 2.7.4.14). Catalysed by UMP-CMP kinase: Dak1.
  Links Enzyme N6-(lipoyl)lysine + 4-Methyl-2-oxopentanoate and [Dihydrolipoyllysine-residue (2-methylpropanoyl)transferase] S-(3-methylbutanoyl)dihydrolipoyllysine. 4-Methyl-2-oxopentanoate + Enzyme N6-(lipoyl)lysine <=> [Dihydrolipoyllysine-residue (2-methylpropanoyl)transferase] S-(3-methylbutanoyl)dihydrolipoyllysine + CO2 (R01702, EC 1.2.4.4). Catalysed by 2-oxoisovalerate dehydrogenase E1 component subunit alpha: BckdhA; 2-oxoisovalerate dehydrogenase E1 component subunit beta: BckdhB.
  L-Arginine <=> N(omega)-Hydroxyarginine. L-Arginine + Oxygen + NADPH + H+ <=> N(omega)-Hydroxyarginine + NADP+ + H2O (R00558, EC 1.14.13.39). Catalysed by nitric-oxide synthase, brain: Nos (105183230).
  N(omega)-Hydroxyarginine <=> Nitric oxide. NADPH + 2 N(omega)-Hydroxyarginine + 2 Oxygen + H+ <=> NADP+ + 2 Nitric oxide + 2 L-Citrulline + 2 H2O (R00111, EC 1.14.13.39). Catalysed by nitric-oxide synthase, brain: Nos.
  4-Aminobutanoate <=> Homocarnosine. Homocarnosine + H2O <=> 4-Aminobutanoate + L-Histidine (R01992, EC 3.4.13.18). Catalysed by cytosolic nonspecific dipeptidase: Cndp2.
  D-Arginine <=> 5-Guanidino-2-oxopentanoate. D-Arginine + H2O + Oxygen <=> 5-Guanidino-2-oxopentanoate + Ammonia + Hydrogen peroxide (R02923, EC 1.4.3.3). Catalysed by D-amino-acid oxidase: 105192340.
  L-Citrulline <=> L-Arginine. 2 L-Arginine + 4 Oxygen + 3 NADPH + 3 H+ <=> 2 Nitric oxide + 2 L-Citrulline + 3 NADP+ + 4 H2O (R00557, EC 1.14.13.39). Catalysed by nitric-oxide synthase, brain: Nos.
  Pyridoxal phosphate <=> Pyridoxamine phosphate. Pyridoxamine phosphate + H2O + Oxygen <=> Pyridoxal phosphate + Ammonia + Hydrogen peroxide (R00277, EC 1.4.3.5). Catalysed by pyridoxamine 5'-phosphate oxidase: 105188634, 105191438.
  Pyridoxamine phosphate <=> Pyridoxamine. ATP + Pyridoxamine <=> ADP + Pyridoxamine phosphate (R02493, EC 2.7.1.35). Catalysed by pyridoxine kinase: Pdxk.
  Pyridoxamine phosphate <=> Pyridoxamine. Pyridoxamine + Orthophosphate <=> Pyridoxamine phosphate + H2O (R02494, EC 3.1.3.74). Catalysed by pyridoxal phosphate phosphatase PHOSPHO2: 105186458.
  D-Glucono-1,5-lactone <=> D-Glucose. D-Glucose + Quinone <=> D-Glucono-1,5-lactone + Hydroquinone (R00305, EC 1.1.5.9). Catalysed by glucose 1-dehydrogenase (FAD, quinone): 105183392, 105183530, 105183533, 105186083, 105186084.
  Androsterone <=> Androsterone glucuronide. Androsterone + UDP-glucuronate <=> Androsterone glucuronide + UDP (R02478, EC 2.4.1.17). Catalysed by glucuronosyltransferase: 105180583, 105180584, 105182587, 105183947, 105184687, 105185608, 105185712, 105185996, 105186001, 105186006, 105186051, 105186527, 105187575, 105188250, 105188457, 105189428, 105189623, 105192557, 112590505, 112590506.
  Estrone <=> Estrone 3-sulfate. 3'-Phosphoadenylyl sulfate + Estrone <=> Adenosine 3',5'-bisphosphate + Estrone 3-sulfate (R02350, EC 2.8.2.4). Catalysed by estrone sulfotransferase: St2 (105181786).
  Estrone <=> Estradiol-17beta. Estradiol-17beta + NAD+ <=> Estrone + NADH + H+ (R02352, EC 1.1.1.62). Catalysed by 17beta-estradiol 17-dehydrogenase / very-long-chain 3-oxoacyl-CoA reductase: 105181070, 105182204; 17beta-estradiol 17-dehydrogenase / 3alpha(17beta)-hydroxysteroid dehydrogenase (NAD+) / 3-oxoacyl-[acyl-carrier protein] reductase alpha subunit: 105192687.
  Estriol <=> 16alpha-Hydroxyestrone. Estriol + NAD+ <=> 16alpha-Hydroxyestrone + NADH + H+ (R04681, EC 1.1.1.62). Catalysed by 17beta-estradiol 17-dehydrogenase / very-long-chain 3-oxoacyl-CoA reductase: 105181070, 105182204; 17beta-estradiol 17-dehydrogenase / 3alpha(17beta)-hydroxysteroid dehydrogenase (NAD+) / 3-oxoacyl-[acyl-carrier protein] reductase alpha subunit: 105192687.
  Estriol <=> 16alpha-Hydroxyestrone. Estriol + NADP+ <=> 16alpha-Hydroxyestrone + NADPH + H+ (R04682, EC 1.1.1.62). Catalysed by 17beta-estradiol 17-dehydrogenase / very-long-chain 3-oxoacyl-CoA reductase: 105181070, 105182204; 17beta-estradiol 17-dehydrogenase / 3alpha(17beta)-hydroxysteroid dehydrogenase (NAD+) / 3-oxoacyl-[acyl-carrier protein] reductase alpha subunit: 105192687.
  Estrone <=> Estradiol-17beta. Estradiol-17beta + NADP+ <=> Estrone + NADPH + H+ (R02353, EC 1.1.1.62). Catalysed by 17beta-estradiol 17-dehydrogenase / very-long-chain 3-oxoacyl-CoA reductase: 105181070, 105182204; 17beta-estradiol 17-dehydrogenase / 3alpha(17beta)-hydroxysteroid dehydrogenase (NAD+) / 3-oxoacyl-[acyl-carrier protein] reductase alpha subunit: 105192687.
  Thymidine <=> dTMP. ATP + Thymidine <=> ADP + dTMP (R01567, EC 2.7.1.145). Catalysed by deoxynucleoside kinase: dnk, 105188611.
  Thymidine <=> dTMP. dTMP + H2O <=> Thymidine + Orthophosphate (R01569, EC 3.1.3.5, 3.1.3.89). Catalysed by 5'-nucleotidase: Nt5b; 5'-deoxynucleotidase: 105188911; 5'-nucleotidase: 105185743.
  Biotin <=> Biotinyl-5'-AMP. ATP + Biotin <=> Diphosphate + Biotinyl-5'-AMP (R01074, EC 6.3.4.10, 6.3.4.11, 6.3.4.15, 6.3.4.9). Catalysed by biotin---protein ligase: Hcs (105187433).
  Biotinyl-5'-AMP <=> Holo-[carboxylase]. Biotinyl-5'-AMP + Apo-[carboxylase] <=> AMP + Holo-[carboxylase] (R05145, EC 6.3.4.10, 6.3.4.11, 6.3.4.15, 6.3.4.9). Catalysed by biotin---protein ligase: Hcs.
  HCO3- <=> CO2. HCO3- + H+ <=> CO2 + H2O (R10092, EC 4.2.1.1). Catalysed by carbonic anhydrase: CAH1 (105181233), 105187505, 105190781, 105191342, 105191457, 105191458, 105191459; carbonic anhydrase: CAHbeta (105189691).
  Starch <=> Dextrin. Starch <=> Dextrin + Maltose (R02112, EC 3.2.1.1). Catalysed by alpha-amylase: 105184723.
  Maltodextrin <=> Maltose. Maltodextrin + H2O <=> Maltose (R11262, EC 3.2.1.1). Catalysed by alpha-amylase: 105184723.
  Maltose <=> D-Glucose. Maltose + H2O <=> 2 D-Glucose (R00028, EC 3.2.1.20). Catalysed by alpha-glucosidase: Hbg2; lysosomal alpha-glucosidase: 105181904.
  S-Adenosyl-L-homocysteine <=> S-Adenosyl-L-methionine. S-Adenosyl-L-methionine + Glycine <=> S-Adenosyl-L-homocysteine + Sarcosine (R00367, EC 2.1.1.20). Catalysed by glycine N-methyltransferase: Gnmt (105191076).
  6-Pyruvoyltetrahydropterin <=> 6-Lactoyl-5,6,7,8-tetrahydropterin. 6-Lactoyl-5,6,7,8-tetrahydropterin + NADP+ <=> 6-Pyruvoyltetrahydropterin + NADPH + H+ (R04285, EC 1.1.1.184, 1.1.1.21). Catalysed by aldehyde reductase: 105188430; carbonyl reductase 1: 105186587.
  6-Lactoyl-5,6,7,8-tetrahydropterin <=> Tetrahydrobiopterin. Tetrahydrobiopterin + NADP+ <=> 6-Lactoyl-5,6,7,8-tetrahydropterin + NADPH + H+ (R01813, EC 1.1.1.153). Catalysed by sepiapterin reductase: Sptr, 105190960.
  Tetrahydrobiopterin <=> Dihydrobiopterin. Dihydrobiopterin + NADH + H+ <=> Tetrahydrobiopterin + NAD+ (R01793, EC 1.5.1.34). Catalysed by dihydropteridine reductase: Dhpr (105183262).
  7,8-Dihydrobiopterin <=> Sepiapterin. 7,8-Dihydrobiopterin + NADP+ <=> Sepiapterin + NADPH + H+ (R02975, EC 1.1.1.153, 1.1.1.184). Catalysed by sepiapterin reductase: Sptr, 105190960; carbonyl reductase 1: 105186587.
  Tetrahydrobiopterin <=> Dihydrobiopterin. Dihydrobiopterin + NADPH + H+ <=> Tetrahydrobiopterin + NADP+ (R01794, EC 1.5.1.34). Catalysed by dihydropteridine reductase: Dhpr.
  Tetrahydrobiopterin <=> 4a-Hydroxytetrahydrobiopterin. L-Phenylalanine + Tetrahydrobiopterin + Oxygen <=> L-Tyrosine + 4a-Hydroxytetrahydrobiopterin (R07211, EC 1.14.16.1). Catalysed by phenylalanine-4-hydroxylase: Hn.
  4a-Hydroxytetrahydrobiopterin <=> Dihydrobiopterin. 4a-Hydroxytetrahydrobiopterin <=> Dihydrobiopterin + H2O (R04734, EC 4.2.1.96). Catalysed by 4a-hydroxytetrahydrobiopterin dehydratase: Pcd (105183235).
  Tetrahydrobiopterin <=> 4a-Hydroxytetrahydrobiopterin. L-Tyrosine + Tetrahydrobiopterin + Oxygen <=> 3,4-Dihydroxy-L-phenylalanine + 4a-Hydroxytetrahydrobiopterin (R07212, EC 1.14.16.2). Catalysed by tyrosine 3-monooxygenase: ple.
  Tetrahydrobiopterin <=> 4a-Hydroxytetrahydrobiopterin. L-Tryptophan + Tetrahydrobiopterin + Oxygen <=> 5-Hydroxy-L-tryptophan + 4a-Hydroxytetrahydrobiopterin (R07213, EC 1.14.16.4). Catalysed by tryptophan 5-monooxygenase: Trhn.
  Tetrahydrobiopterin <=> 6-(1'-Hydroxy-2'-oxopropyl)-tetrahydropterin. Tetrahydrobiopterin + NADP+ <=> 6-(1'-Hydroxy-2'-oxopropyl)-tetrahydropterin + NADPH + H+ (R11764, EC 1.1.1.21). Catalysed by aldehyde reductase: 105188430.
  6-(1'-Hydroxy-2'-oxopropyl)-tetrahydropterin <=> 6-Pyruvoyltetrahydropterin. 6-(1'-Hydroxy-2'-oxopropyl)-tetrahydropterin + NADP+ <=> 6-Pyruvoyltetrahydropterin + NADPH + H+ (R11763, EC 1.1.1.153). Catalysed by sepiapterin reductase: Sptr, 105190960.
  Tetrahydrobiopterin <=> 7,8-Dihydrobiopterin. Tetrahydrobiopterin + NADP+ <=> 7,8-Dihydrobiopterin + NADPH + H+ (R11765, EC 1.5.1.3). Catalysed by dihydrofolate reductase: Dhfr.
  N-Acetylneuraminate <=> N-Acetyl-D-mannosamine. N-Acetylneuraminate <=> N-Acetyl-D-mannosamine + Pyruvate (R01811, EC 4.1.3.3). Catalysed by N-acetylneuraminate lyase: 105182317.
  Very-long-chain acyl-CoA <=> Very-long-chain trans-2,3-dehydroacyl-CoA. Very-long-chain acyl-CoA + NADP+ <=> Very-long-chain trans-2,3-dehydroacyl-CoA + NADPH + H+ (R10828, EC 1.3.1.93). Catalysed by very-long-chain enoyl-CoA reductase: 105181228.
  Sphinganine <=> Sphinganine 1-phosphate. ATP + Sphinganine <=> ADP + Sphinganine 1-phosphate (R02976, EC 2.7.1.91). Catalysed by sphingosine kinase: Sk2.
  Sphinganine 1-phosphate <=> Ethanolamine phosphate. Sphinganine 1-phosphate <=> Ethanolamine phosphate + Hexadecanal (R02464, EC 4.1.2.27). Catalysed by sphinganine-1-phosphate aldolase: Sply.
  Ethanolamine phosphate <=> Acetaldehyde. Ethanolamine phosphate + H2O <=> Acetaldehyde + Ammonia + Orthophosphate (R00748, EC 4.2.3.2). Catalysed by ethanolamine-phosphate phospho-lyase: 105181725.
  Sphinganine <=> Dihydroceramide. Dihydroceramide + H2O <=> Fatty acid + Sphinganine (R06518, EC 3.5.1.23). Catalysed by neutral ceramidase: CDase.
  Sphinganine <=> Sphinganine 1-phosphate. Sphinganine 1-phosphate + H2O <=> Sphinganine + Orthophosphate (R06520, EC 3.1.3.4). Catalysed by phospholipid phosphatase: 105181043, wun; sphingosine-1-phosphate phosphatase 1: 105190420.
  Phytosphingosine <=> Phytoceramide. Phytoceramide + H2O <=> Fatty acid + Phytosphingosine (R06528, EC 3.5.1.23). Catalysed by neutral ceramidase: CDase.
  N-Acylsphingosine <=> Ceramide 1-phosphate. ATP + N-Acylsphingosine <=> ADP + Ceramide 1-phosphate (R01495, EC 2.7.1.138). Catalysed by ceramide kinase: Cerk (105183577).
  N-Acylsphingosine <=> Sphingosine. Acyl-CoA + Sphingosine <=> CoA + N-Acylsphingosine (R01496, EC 2.3.1.291). Catalysed by sphingoid base N-palmitoyltransferase: schlank.
  Sphingosine <=> Sphingosine 1-phosphate. Sphingosine 1-phosphate + H2O <=> Sphingosine + Orthophosphate (R06521, EC 3.1.3.4). Catalysed by phospholipid phosphatase: 105181043, wun; sphingosine-1-phosphate phosphatase 1: 105190420.
  N-Acylsphingosine <=> Glucosylceramide. Glucosylceramide + H2O <=> D-Glucose + N-Acylsphingosine (R01498, EC 3.2.1.45). Catalysed by glucosylceramidase: 105189822.
  N-Acylsphingosine <=> Sphingomyelin. Sphingomyelin + H2O <=> N-Acylsphingosine + Choline phosphate (R02541, EC 3.1.4.12). Catalysed by sphingomyelin phosphodiesterase: 105185522, 105188649; sphingomyelin phosphodiesterase 2: nSMase (105186250); sphingomyelin phosphodiesterase 4: 105192291.
  N-Acylsphingosine <=> Ceramide 1-phosphate. Ceramide 1-phosphate + H2O <=> N-Acylsphingosine + Orthophosphate (R06522, EC 3.1.3.4). Catalysed by phospholipid phosphatase: 105181043, wun; sphingosine-1-phosphate phosphatase 1: 105190420.
  N-Acylsphingosine <=> Sphingomyelin. N-Acylsphingosine + Phosphatidylcholine <=> Sphingomyelin + 1,2-Diacyl-sn-glycerol (R08969, EC 2.7.8.27). Catalysed by sphingomyelin synthase / ceramide phosphoethanolamine synthase / phosphatidylethanolamine phospholipase C: 105186991.
  S-(Hydroxymethyl)glutathione <=> S-Formylglutathione. S-(Hydroxymethyl)glutathione + NAD+ <=> S-Formylglutathione + NADH + H+ (R06983, EC 1.1.1.284). Catalysed by S-(hydroxymethyl)glutathione dehydrogenase / alcohol dehydrogenase: Fdh.
  S-Formylglutathione <=> Formate. S-Formylglutathione + H2O <=> Formate + Glutathione (R00527, EC 3.1.2.12). Catalysed by S-formylglutathione hydrolase: 105186799.
  (GlcNAc)2 (Man)5 (Asn)1 <=> (GlcNAc)3 (Man)5 (Asn)1. UDP-N-acetyl-D-glucosamine + G00012 <=> UDP + G00013 (R05983, EC 2.4.1.101). Catalysed by alpha-1,3-mannosyl-glycoprotein beta-1,2-N-acetylglucosaminyltransferase: Mgat1 (105181739).
  (GalNAc)2 (GlcA)1 (S)2 <=> DWA-2. G12336 + H2O <=> DWA-2 + N-Acetylgalactosamine 4-sulfate (R07825, EC 3.2.1.35). Catalysed by hyaluronoglucosaminidase: 105188713.
  Molybdoenzyme molybdenum cofactor <=> Thio-molybdenum cofactor. Molybdoenzyme molybdenum cofactor + L-Cysteine + Reduced acceptor + H+ <=> Thio-molybdenum cofactor + L-Alanine + H2O + Acceptor (R11583, EC 2.8.1.9). Catalysed by molybdenum cofactor sulfurtransferase: mal (105192250).
  gamma-L-Glutamyl-L-cysteine <=> 5-Oxoproline + L-Cysteine (R02743, EC 4.3.2.9). Catalysed by gamma-glutamylcyclotransferase: 105183396.
  5-Oxoproline <=> L-Glutamate. ATP + 5-Oxoproline + 2 H2O <=> ADP + Orthophosphate + L-Glutamate (R00251, EC 3.5.2.9). Catalysed by 5-oxoprolinase (ATP-hydrolysing): 105182556.
  Propanoate <=> Propanoyl-CoA. ATP + Propanoate + CoA <=> AMP + Diphosphate + Propanoyl-CoA (R00925, EC 6.2.1.1, 6.2.1.17). Catalysed by acetyl-CoA synthetase: AcCoAS; propionyl-CoA synthetase: 105188962.
  D-Tagatose 6-phosphate <=> D-Tagatose 1,6-bisphosphate. D-Tagatose 6-phosphate + ATP <=> D-Tagatose 1,6-bisphosphate + ADP (R03236, EC 2.7.1.11). Catalysed by 6-phosphofructokinase 1: Pfk.
  D-Tagatose 6-phosphate <=> D-Tagatose 1,6-bisphosphate. CTP + D-Tagatose 6-phosphate <=> CDP + D-Tagatose 1,6-bisphosphate (R03237, EC 2.7.1.11). Catalysed by 6-phosphofructokinase 1: Pfk.
  D-Tagatose 6-phosphate <=> D-Tagatose 1,6-bisphosphate. UTP + D-Tagatose 6-phosphate <=> UDP + D-Tagatose 1,6-bisphosphate (R03238, EC 2.7.1.11). Catalysed by 6-phosphofructokinase 1: Pfk.
  D-Tagatose 6-phosphate <=> D-Tagatose 1,6-bisphosphate. ITP + D-Tagatose 6-phosphate <=> IDP + D-Tagatose 1,6-bisphosphate (R03239, EC 2.7.1.11). Catalysed by 6-phosphofructokinase 1: Pfk.
  D-myo-Inositol 1,4,5-trisphosphate <=> 1D-myo-Inositol 1,4-bisphosphate. D-myo-Inositol 1,4,5-trisphosphate + H2O <=> 1D-myo-Inositol 1,4-bisphosphate + Orthophosphate (R03394, EC 3.1.3.56). Catalysed by inositol polyphosphate 5-phosphatase INPP5A: 5PtaseI; inositol polyphosphate 5-phosphatase INPP5J/K: 105183614.
  1D-myo-Inositol 1,4-bisphosphate <=> myo-Inositol 4-phosphate. 1D-myo-Inositol 1,4-bisphosphate + H2O <=> myo-Inositol 4-phosphate + Orthophosphate (R03393, EC 3.1.3.57). Catalysed by inositol polyphosphate 1-phosphatase: Ipp.
  myo-Inositol 4-phosphate <=> myo-Inositol. myo-Inositol 4-phosphate + H2O <=> myo-Inositol + Orthophosphate (R01186, EC 3.1.3.25). Catalysed by myo-inositol-1(or 4)-monophosphatase: 105183988, 105183991, 105184343.
  D-myo-Inositol 1,4,5-trisphosphate <=> 1D-myo-Inositol 1,3,4,5-tetrakisphosphate. 1D-myo-Inositol 1,3,4,5-tetrakisphosphate + H2O <=> D-myo-Inositol 1,4,5-trisphosphate + Orthophosphate (R03434, EC 3.1.3.62). Catalysed by multiple inositol-polyphosphate phosphatase / 2,3-bisphosphoglycerate 3-phosphatase: 105184017, 105186207.
  1D-myo-Inositol 1,3,4,5-tetrakisphosphate <=> 1D-myo-Inositol 1,3,4-trisphosphate. ATP + 1D-myo-Inositol 1,3,4-trisphosphate <=> ADP + 1D-myo-Inositol 1,3,4,5-tetrakisphosphate (R03428, EC 2.7.1.159). Catalysed by inositol-1,3,4-trisphosphate 5/6-kinase / inositol-tetrakisphosphate 1-kinase: 105181094.
  D-myo-Inositol 1,4,5-trisphosphate <=> 1D-myo-Inositol 1,4,5,6-tetrakisphosphate. ATP + D-myo-Inositol 1,4,5-trisphosphate <=> ADP + 1D-myo-Inositol 1,4,5,6-tetrakisphosphate (R05800, EC 2.7.1.151). Catalysed by inositol-polyphosphate multikinase: Ipk2.
  1D-myo-Inositol 1,4,5,6-tetrakisphosphate <=> 1D-myo-Inositol 1,3,4,5,6-pentakisphosphate. ATP + 1D-myo-Inositol 1,4,5,6-tetrakisphosphate <=> ADP + 1D-myo-Inositol 1,3,4,5,6-pentakisphosphate (R05801, EC 2.7.1.151). Catalysed by inositol-polyphosphate multikinase: Ipk2.
  4-Aminobutyraldehyde <=> 4-Aminobutanoate. 4-Aminobutyraldehyde + NADP+ + H2O <=> 4-Aminobutanoate + NADPH + H+ (R01986, EC 1.2.1.3). Catalysed by aldehyde dehydrogenase (NAD+): 105188920, 109504312; aldehyde dehydrogenase family 7 member A1: Aldh7A1.
  4-Aminobutyraldehyde <=> 4-Aminobutanoate. 4-Aminobutyraldehyde + NAD+ + H2O <=> 4-Aminobutanoate + NADH + H+ (R02549, EC 1.2.1.3). Catalysed by aldehyde dehydrogenase (NAD+): 105188920, 109504312; aldehyde dehydrogenase family 7 member A1: Aldh7A1.
  Putrescine <=> N-Acetylputrescine. Acetyl-CoA + Putrescine <=> CoA + N-Acetylputrescine (R01154, EC 2.3.1.57). Catalysed by diamine N-acetyltransferase: 105186849.
  Spermidine <=> Spermine. S-Adenosylmethioninamine + Spermidine <=> 5'-Methylthioadenosine + Spermine (R02869, EC 2.5.1.22). Catalysed by spermine synthase: Sms (105184220).
  5-Hydroxy-N-formylkynurenine <=> 5-Hydroxykynurenine. 5-Hydroxy-N-formylkynurenine + H2O <=> 5-Hydroxykynurenine + Formate (R04911, EC 3.5.1.9). Catalysed by arylformamidase: KFase.
  3,4-Dihydroxymandelaldehyde <=> 3,4-Dihydroxyphenylethyleneglycol. 3,4-Dihydroxyphenylethyleneglycol + NAD+ <=> 3,4-Dihydroxymandelaldehyde + NADH + H+ (R04880, EC 1.1.1.1). Catalysed by S-(hydroxymethyl)glutathione dehydrogenase / alcohol dehydrogenase: Fdh.
